Staphylococcus_saprophyticus (RamanLab/Metabolic-Modelling-of-the-ISS-Microbiome): Fatty acid elongation
Organism: Staphylococcus saprophyticus
13 reactions and 3 genes.
The model file names no subsystems; reactions are grouped by the subsystem or pathway that their identifiers have in BiGG, VMH, KEGG or MetaCyc, so a group may be only a fragment of its pathway.

reaction | equation | compartment | EC | gene rule | PMID
(S)-3-Hydroxyhexadecanoyl-CoA:NAD+ oxidoreductase | NAD + (S)-3-Hydroxyhexadecanoyl-CoA <=> NADH + H+ + 3-Oxopalmitoyl-CoA | cytosol | 1.1.1.35, 1.1.1.211 | NCTC7666_00589 | -
myristoyl-CoA:acetylCoA C-myristoyltransferase | Acetyl-CoA + Myristoyl-CoA <=> CoA + 3-Oxopalmitoyl-CoA | cytosol | 2.3.1.155, 2.3.1.16 | NCTC7666_02215 and NCTC7666_00346 | -
(S)-3-Hydroxytetradecanoyl-CoA:NAD+ oxidoreductase | NAD + (S)-3-Hydroxytetradecanoyl-CoA <=> NADH + H+ + 3-Oxotetradecanoyl-CoA | cytosol | 1.1.1.35, 1.1.1.211 | NCTC7666_00589 | -
Lauroyl-CoA:acetyl-CoA C-acyltransferase | Acetyl-CoA + Lauroyl-CoA <=> CoA + 3-Oxotetradecanoyl-CoA | cytosol | 2.3.1.16 | NCTC7666_02215 and NCTC7666_00346 | -
(S)-Hydroxydecanoyl-CoA:NAD+ oxidoreductase | NAD + (S)-Hydroxydecanoyl-CoA <=> NADH + H+ + 3-Oxodecanoyl-CoA | cytosol | 1.1.1.35, 1.1.1.211 | NCTC7666_00589 | -
Octanoyl-CoA:acetyl-CoA C-acyltransferase | Acetyl-CoA + Octanoyl-CoA <=> CoA + 3-Oxodecanoyl-CoA | cytosol | 2.3.1.16 | NCTC7666_02215 and NCTC7666_00346 | -
(S)-Hydroxyhexanoyl-CoA:NAD+ oxidoreductase | NAD + (S)-Hydroxyhexanoyl-CoA <=> NADH + H+ + 3-Oxohexanoyl-CoA | cytosol | 1.1.1.35, 1.1.1.211 | NCTC7666_00589 | -
butanoyl-CoA:acetyl-CoA C-butanoyltransferase | Acetyl-CoA + Butyryl-CoA <=> CoA + 3-Oxohexanoyl-CoA | cytosol | 2.3.1.9, 2.3.1.16 | (NCTC7666_02215 and NCTC7666_00346) or (NCTC7666_02215 and NCTC7666_00346) | -
(S)-3-Hydroxydodecanoyl-CoA:NAD+ oxidoreductase | NAD + (S)-3-Hydroxydodecanoyl-CoA <=> NADH + H+ + 3-Oxododecanoyl-CoA | cytosol | 1.1.1.35, 1.1.1.211 | NCTC7666_00589 | -
Decanoyl-CoA:acetyl-CoA C-acyltransferase | Acetyl-CoA + Decanoyl-CoA <=> CoA + 3-Oxododecanoyl-CoA | cytosol | 2.3.1.16 | NCTC7666_02215 and NCTC7666_00346 | -
(S)-Hydroxyoctanoyl-CoA:NAD+ oxidoreductase | NAD + (S)-Hydroxyoctanoyl-CoA <=> NADH + H+ + 3-Oxooctanoyl-CoA | cytosol | 1.1.1.35, 1.1.1.211 | NCTC7666_00589 | -
Hexanoyl-CoA:acetyl-CoA C-acyltransferase | Acetyl-CoA + Hexanoyl-CoA <=> CoA + 3-Oxooctanoyl-CoA | cytosol | 2.3.1.16 | NCTC7666_02215 and NCTC7666_00346 | -
b-ketoacyl synthetase (palmitate, n-C16:0) | 7 CO2 + 6 H2O + Palmitate + 8 CoA + 14 NADP => 7 Malonyl-CoA + 20 H+ + Acetyl-CoA + 14 NADPH | cytosol | - | - | -